# Integrated stress response (ISR) signaling pathway - Neisseria meningitidis 053442 (serogroup C)
KEGG pathway nmn04156
Organism: Neisseria meningitidis 053442 (serogroup C) (Prokaryotes > Bacteria > Betaproteobacteria > Neisseria)
Projected from a reference pathway through KEGG orthologs, so not all of it need apply to this organism.
Class: Cellular Processes > Cell growth and death

Genes:
* dnaK (NMCC_0500): molecular chaperone DnaK [K04043]
* groEL (NMCC_0241): chaperonin 60kD subunit [K04077; EC 5.6.1.7]
* NMCC_1736: tRNA-Met [K14230]
